Nitrotoluene degradation - Pantoea sp. MT58
KEGG pathway pamt00633
Organism: Pantoea sp. MT58 (Prokaryotes > Bacteria > Enterobacteria > Pantoea)
The steps and any description are KEGG's general ones. This genome's genes are matched to them by orthology.
Only part of this genome's gene assignments is listed here.
Class: Metabolism > Xenobiotics biodegradation and metabolism

[Reactions]
Trinitrotoluene => 4-Hydroxylamino-2,6-dinitrotoluene. Trinitrotoluene + 2 NADPH + 2 H+ <=> 4-Hydroxylamino-2,6-dinitrotoluene + 2 NADP+ + H2O (R08014, EC 1.-.-.-). Catalysed by nitroreductase: nfsA (IAI47_13060); N-ethylmaleimide reductase: IAI47_20720, IAI47_20855.
Trinitrotoluene => 4-Hydroxylamino-2,6-dinitrotoluene. Trinitrotoluene + 2 NADH + 2 H+ <=> 4-Hydroxylamino-2,6-dinitrotoluene + 2 NAD+ + H2O (R08017, EC 1.-.-.-). Catalysed by nitroreductase: nfsA; N-ethylmaleimide reductase: IAI47_20720, IAI47_20855.
Trinitrotoluene => 2-Hydroxylamino-4,6-dinitrotoluene. Trinitrotoluene + 2 NADH + 2 H+ <=> 2-Hydroxylamino-4,6-dinitrotoluene + 2 NAD+ + H2O (R08042, EC 1.-.-.-). Catalysed by nitroreductase: nfsA; N-ethylmaleimide reductase: IAI47_20720, IAI47_20855.
